AGORA2 Streptococcus agalactiae FSL S3 170: Purine catabolism
Organism: Streptococcus agalactiae FSL S3 170
13 reactions and 14 genes.

1. 5-Hydroxyisourate amidohydrolase (5HISAH)
   5-Hydroxyisourate + H2O <-> 5-Hydroxy-2-oxo-4-ureido-2,5-dihydro-1H-imidazole-5-carboxylate + H+  (cytosol)
   Genes: WP_000275479.1 or SAG0034_RS21220

2. Adenosine Deaminase (ADA), EC 3.5.4.4
   Adenosine + H2O + H+ -> Inosine + Ammonium  (cytosol)
   Genes: WP_000189636.1 or SAG0034_RS19940
   Rhea 24411; KEGG R01560; MetaNetX MNXR95432

3. Purine-Nucleoside Phosphorylase (Inosine) (PUNP5), EC 2.4.2.1, 2.4.2.15
   Inosine + phosphate <-> Hypoxanthine + alpha-D-Ribose 1-phosphate  (cytosol)
   Genes: (SAG0034_RS19020 or SAG0034_RS19010) or (WP_000022112.1 or WP_000173379.1)
   Rhea 27649; KEGG R01863; MetaNetX MNXR103347

4. Purine-Nucleoside Phosphorylase (Deoxyinosine) (PUNP6), EC 2.4.2.1, 2.4.2.4
   Deoxyinosine + phosphate <-> 2-Deoxy-D-ribose 1-phosphate + Hypoxanthine  (cytosol)
   Genes: (SAG0034_RS19020 or SAG0034_RS19010) or (WP_000022112.1 or WP_000173379.1)
   Rhea 27753; KEGG R02748; MetaNetX MNXR103348

5. Purine-Nucleoside Phosphorylase (Deoxyadenosine) (PUNP2), EC 2.4.2.1
   2-deoxyadenosine + phosphate <-> 2-Deoxy-D-ribose 1-phosphate + Adenine  (cytosol)
   Genes: (SAG0034_RS19020 or SAG0034_RS19010) or (WP_000022112.1 or WP_000173379.1)
   Rhea 27745; KEGG R02557; MetaNetX MNXR103344

6. Purine-Nucleoside Phosphorylase (Deoxyguanosine) (PUNP4), EC 2.4.2.1, 2.4.2.4
   Deoxyguanosine + phosphate <-> 2-Deoxy-D-ribose 1-phosphate + Guanine  (cytosol)
   Genes: (SAG0034_RS19010 or SAG0034_RS19020) or (WP_000173379.1 or WP_000022112.1)
   Rhea 27741; KEGG R01969; MetaNetX MNXR103346

7. Guanine Deaminase (GUAD), EC 3.5.4.3
   Guanine + H2O + H+ -> Ammonium + Xanthine  (cytosol)
   Genes: SAG0034_RS19940 or WP_000189636.1
   Rhea 14668; KEGG R01676; MetaNetX MNXR100464

8. Xanthine hydrolysis (XNTHNH)
   H2O + Xanthine <-> 5-Ureido-4-imidazole carboxylate + H+  (cytosol)
   Genes: SAG0034_RS17840

9. xanthine phosphoribosyltransferase (XPPT), EC 2.4.2.22, 2.4.2.8
   5-Phospho-alpha-D-ribose 1-diphosphate + Xanthine -> Diphosphate + Xanthosine 5-phosphate  (cytosol)
   Genes: (hpt [WP_000892188.1] or SAG0034_RS19335) or (QOR44_RS05425 [WP_000770389.1] or SAG0034_RS14880)
   KEGG R02142; MetaNetX MNXR105243

10. Purine-Nucleoside Phosphorylase (Guanosine) (PUNP3), EC 2.4.2.1, 2.4.2.15
   Guanosine + phosphate <-> Guanine + alpha-D-Ribose 1-phosphate  (cytosol)
   Genes: (SAG0034_RS19010 or SAG0034_RS19020) or (WP_000173379.1 or WP_000022112.1)
   Rhea 13236; KEGG R02147; MetaNetX MNXR103345

11. Purine nucleoside:orthophosphate ribosyltransferase (PNSDOPRT)
   Nebularine + phosphate <-> Purine + alpha-D-Ribose 1-phosphate  (cytosol)
   Genes: WP_000022112.1 or WP_000173379.1

12. N-Formiminoglycine hydroxylase (FGLYH)
   N-Formimidoylglycine <-> 4-Imidazolone + H2O + H+  (cytosol)
   Genes: SAG0034_RS17840

13. 5-Nucleotidase (IMP) (NTD11), EC 3.1.3.5, 3.1.3.99
   H2O + IMP -> Inosine + phosphate  (cytosol)
   Genes: SAG0034_RS18820
   Rhea 27721; KEGG R01126; MetaNetX MNXR102030

Genes: WP_000275479.1, SAG0034_RS21220, WP_000189636.1, SAG0034_RS19940, SAG0034_RS17840, SAG0034_RS18820, WP_000022112.1, WP_000173379.1, SAG0034_RS19020, SAG0034_RS19010, hpt, SAG0034_RS19335, QOR44_RS05425, SAG0034_RS14880